One subsystem of Path2Models BMID000000141849, a genome-scale metabolic model of Staphylothermus marinus (strain ATCC 43588 / DSM 3639 / F1): 2 reactions and 3 genes.
The model assigns no subsystems; reactions are grouped by the KEGG pathway of their KEGG reaction, so a group may be only a fragment of its pathway. Arrows are two-way because the pipeline did not curate directions.

- 2-oxoglutarate + L-phenylalanine <=> keto-phenylpyruvate + L-glutamate in the intracellular. L-Phenylalanine:2-oxoglutarate aminotransferase (EC 2.6.1.1, 2.6.1.24, 2.6.1.42, 2.6.1.5, 2.6.1.57, 2.6.1.58, 2.6.1.60, 2.6.1.7, 2.6.1.9), encoded by SMAR_RS01385 or MetaCyc_GHK2_276_MONOMER or MetaCyc_GHK2_100_MONOMER.
- pyruvate + L-phenylalanine <=> keto-phenylpyruvate + L-alanine zwitterion in the intracellular. L-phenylalanine:pyruvate aminotransferase (EC 2.6.1.58), encoded by SMAR_RS01385.

Subsystem: Tropane, piperidine and pyridine alkaloid biosynthesis